Pathway: Nitrogen cycle - Fusobacterium varium
KEGG pathway fva01310
Organism: Fusobacterium varium (Prokaryotes > Bacteria > Fusobacteriota > Fusobacterium)
Genes are placed on KEGG's reference pathway by orthology. The organism may not use every step.
Class: Pathway map

Reactions
* Nitrogen => Ammonia. 16 ATP + Nitrogen + 8 Reduced ferredoxin + 8 H+ + 16 H2O <=> 16 Orthophosphate + 16 ADP + 8 Oxidized ferredoxin + 2 Ammonia + Hydrogen (R05185, EC 1.18.6.1). Catalysed by nitrogenase iron protein NifH: FV113G1_28420, FV113G1_32030.
